One subsystem of AGORA2 Escherichia coli KTE176, a genome-scale metabolic model of Escherichia coli KTE176, version 2.01: 3 reactions and 7 genes.

- 2 H+ + 2 superoxide -> Hydrogen peroxide + O2 in the cytosol. Superoxide Dismutase (EC 1.15.1.1), encoded by WKS_RS03595 or (WKS_RS15280 or WP_000007283.1) or WKS_RS15325. KEGG R00275; MetaNetX MNXR104498.
- Hydrogen peroxide + Reduced thioredoxin -> 2 H2O + Oxidized thioredoxin in the cytosol. hydrogen peroxide reductase (thioredoxin) (EC 1.11.1.7), encoded by WKS_RS04295. MetaNetX MNXR84323.
- 2 Hydrogen peroxide -> 2 H2O + O2 in the cytosol. Hydrogen-Peroxide:Hydrogen-Peroxide Oxidoreductase Ec:1.11.1.6, encoded by (WKS_RS14915 or WKS_RS03210) or (WKS_RS14915 or WKS_RS03210). MetaNetX MNXR1045.

Subsystem: ROS detoxification